Pentose and glucuronate interconversions in Oligella ureolytica DSM 18253
Subsystem of 1122619.3 (emmamglass/ProbioticsAndWomensHealth), a genome-scale metabolic model of Oligella ureolytica DSM 18253. It holds 5 reactions and 5 genes.
The model file names no subsystems; reactions are grouped by the subsystem or pathway that their identifiers have in BiGG, VMH, KEGG or MetaCyc, so a group may be only a fragment of its pathway.
The model names genes by KEGG entries, such as psts:E05_23030. These are probably homologs, not this organism's own genes.

reaction | equation | compartment | EC | gene rule | PMID
D-arabinitol:NAD 4-oxidoreductase | D-Lyxitol + NAD ⇌ D-Lyxulose + NADH + H+ | cytosol | 1.1.1.11 | psts:E05_23030 | -
Xylulokinase | ATP + D-Lyxulose ⇌ ADP + H+ + D-Xylulose5-phosphate | cytosol | 2.7.1.17 | snr:SNOUR_41080 | -
2-Dehydro-3-deoxy-D-gluconate:NAD+ 5-oxidoreductase | NAD + 2-keto-3-deoxygluconate ⇌ 2,5-Diketo-3-deoxy-D-gluconate + NADH + H+ | cytosol | 1.1.1.125, 1.1.1.127 | rhk:Kim5_PB00390 | -
GALU | UTP + Glucose-1-phosphate ⇌ PPi + UDP-glucose | cytosol | 2.7.7.9 | our:CEQ07_00435 | -
D-Altronate:NAD+ 3-oxidoreductase | D-Altronate + NAD ⇌ D-Tagaturonate + NADH + H+ | cytosol | 1.1.1.58 | sbu:SpiBuddy_3010 | -

Genes: psts:E05_23030, snr:SNOUR_41080, rhk:Kim5_PB00390, our:CEQ07_00435, sbu:SpiBuddy_3010